A KEGG organism pathway
Organism: Yersinia pseudotuberculosis EP2/+ (Prokaryotes > Bacteria > Enterobacteria > Yersinia)
Derived from the reference map by orthology, which does not show that the pathway is active here.

Reaction sequence 1
1. Acetyl-[acyl-carrier protein] + Malonyl-[acyl-carrier protein] => Acetoacetyl-[acp]. Acetyl-[acyl-carrier protein] + Malonyl-[acyl-carrier protein] <=> Acetoacetyl-[acp] + CO2 + Acyl-carrier protein (R04355, EC 2.3.1.179, 2.3.1.41). Catalysed by 3-oxoacyl-[acyl-carrier-protein] synthase I: fabB (BZ20_3584), BZ20_496; 3-oxoacyl-[acyl-carrier-protein] synthase II: fabF (BZ20_3739), fabF (BZ20_524).
2. Acetoacetyl-[acp] => (3R)-3-Hydroxybutanoyl-[acyl-carrier protein]. (3R)-3-Hydroxybutanoyl-[acyl-carrier protein] + NADP+ <=> Acetoacetyl-[acp] + NADPH + H+ (R04533, EC 1.1.1.100). Catalysed by 3-oxoacyl-[acyl-carrier protein] reductase: fabG (BZ20_3737), BZ20_495.
3. (3R)-3-Hydroxybutanoyl-[acyl-carrier protein] => But-2-enoyl-[acyl-carrier protein]. (3R)-3-Hydroxybutanoyl-[acyl-carrier protein] <=> But-2-enoyl-[acyl-carrier protein] + H2O (R04428, EC 4.2.1.59). Catalysed by 3-hydroxyacyl-[acyl-carrier protein] dehydratase / trans-2-decenoyl-[acyl-carrier protein] isomerase: fabA (BZ20_522); 3-hydroxyacyl-[acyl-carrier-protein] dehydratase: fabZ (BZ20_3173), BZ20_497.
4. But-2-enoyl-[acyl-carrier protein] => Butyryl-[acp]. Butyryl-[acp] + NAD+ <=> But-2-enoyl-[acyl-carrier protein] + NADH + H+ (R04429, EC 1.3.1.9). Catalysed by enoyl-[acyl-carrier protein] reductase / trans-2-enoyl-CoA reductase (NAD+): BZ20_2152.
5. Butyryl-[acp] + Malonyl-[acyl-carrier protein] => 3-Oxohexanoyl-[acp]. Butyryl-[acp] + Malonyl-[acyl-carrier protein] <=> 3-Oxohexanoyl-[acp] + CO2 + Acyl-carrier protein (R04952, EC 2.3.1.179, 2.3.1.41). Catalysed by 3-oxoacyl-[acyl-carrier-protein] synthase I: fabB, BZ20_496; 3-oxoacyl-[acyl-carrier-protein] synthase II: fabF.
6. 3-Oxohexanoyl-[acp] => (3R)-3-Hydroxyhexanoyl-[acyl-carrier protein]. (3R)-3-Hydroxyhexanoyl-[acyl-carrier protein] + NADP+ <=> 3-Oxohexanoyl-[acp] + NADPH + H+ (R04953, EC 1.1.1.100). Catalysed by 3-oxoacyl-[acyl-carrier protein] reductase: fabG, BZ20_495.
7. (3R)-3-Hydroxyhexanoyl-[acyl-carrier protein] => trans-Hex-2-enoyl-[acp]. (3R)-3-Hydroxyhexanoyl-[acyl-carrier protein] <=> trans-Hex-2-enoyl-[acp] + H2O (R04954, EC 4.2.1.59). Catalysed by 3-hydroxyacyl-[acyl-carrier protein] dehydratase / trans-2-decenoyl-[acyl-carrier protein] isomerase: fabA; 3-hydroxyacyl-[acyl-carrier-protein] dehydratase: fabZ, BZ20_497.
8. trans-Hex-2-enoyl-[acp] => Hexanoyl-[acp]. Hexanoyl-[acp] + NAD+ <=> trans-Hex-2-enoyl-[acp] + NADH + H+ (R04955, EC 1.3.1.9). Catalysed by enoyl-[acyl-carrier protein] reductase / trans-2-enoyl-CoA reductase (NAD+): BZ20_2152.
9. Hexanoyl-[acp] + Malonyl-[acyl-carrier protein] => 3-Oxooctanoyl-[acp]. Hexanoyl-[acp] + Malonyl-[acyl-carrier protein] <=> 3-Oxooctanoyl-[acp] + CO2 + Acyl-carrier protein (R04957, EC 2.3.1.179, 2.3.1.41). Catalysed by 3-oxoacyl-[acyl-carrier-protein] synthase I: fabB, BZ20_496; 3-oxoacyl-[acyl-carrier-protein] synthase II: fabF.
10. 3-Oxooctanoyl-[acp] => (3R)-3-Hydroxyoctanoyl-[acyl-carrier protein]. (3R)-3-Hydroxyoctanoyl-[acyl-carrier protein] + NADP+ <=> 3-Oxooctanoyl-[acp] + NADPH + H+ (R04536, EC 1.1.1.100). Catalysed by 3-oxoacyl-[acyl-carrier protein] reductase: fabG, BZ20_495.
11. (3R)-3-Hydroxyoctanoyl-[acyl-carrier protein] => trans-Oct-2-enoyl-[acp]. (3R)-3-Hydroxyoctanoyl-[acyl-carrier protein] <=> trans-Oct-2-enoyl-[acp] + H2O (R04537, EC 4.2.1.59). Catalysed by 3-hydroxyacyl-[acyl-carrier protein] dehydratase / trans-2-decenoyl-[acyl-carrier protein] isomerase: fabA; 3-hydroxyacyl-[acyl-carrier-protein] dehydratase: fabZ, BZ20_497.
12. trans-Oct-2-enoyl-[acp] => Octanoyl-[acp]. Octanoyl-[acp] + NAD+ <=> trans-Oct-2-enoyl-[acp] + NADH + H+ (R04958, EC 1.3.1.9). Catalysed by enoyl-[acyl-carrier protein] reductase / trans-2-enoyl-CoA reductase (NAD+): BZ20_2152.
13. Octanoyl-[acp] + Malonyl-[acyl-carrier protein] => 3-Oxodecanoyl-[acp]. Octanoyl-[acp] + Malonyl-[acyl-carrier protein] <=> 3-Oxodecanoyl-[acp] + CO2 + Acyl-carrier protein (R04960, EC 2.3.1.179, 2.3.1.41). Catalysed by 3-oxoacyl-[acyl-carrier-protein] synthase I: fabB, BZ20_496; 3-oxoacyl-[acyl-carrier-protein] synthase II: fabF.
14. 3-Oxodecanoyl-[acp] => (3R)-3-Hydroxydecanoyl-[acyl-carrier protein]. (3R)-3-Hydroxydecanoyl-[acyl-carrier protein] + NADP+ <=> 3-Oxodecanoyl-[acp] + NADPH (R04534, EC 1.1.1.100). Catalysed by 3-oxoacyl-[acyl-carrier protein] reductase: fabG, BZ20_495.
15. (3R)-3-Hydroxydecanoyl-[acyl-carrier protein] => trans-Dec-2-enoyl-[acp]. (3R)-3-Hydroxydecanoyl-[acyl-carrier protein] <=> trans-Dec-2-enoyl-[acp] + H2O (R04535, EC 4.2.1.59). Catalysed by 3-hydroxyacyl-[acyl-carrier protein] dehydratase / trans-2-decenoyl-[acyl-carrier protein] isomerase: fabA; 3-hydroxyacyl-[acyl-carrier-protein] dehydratase: fabZ, BZ20_497.
16. trans-Dec-2-enoyl-[acp] => Decanoyl-[acp]. Decanoyl-[acp] + NAD+ <=> trans-Dec-2-enoyl-[acp] + NADH + H+ (R04961, EC 1.3.1.9). Catalysed by enoyl-[acyl-carrier protein] reductase / trans-2-enoyl-CoA reductase (NAD+): BZ20_2152.
17. Decanoyl-[acp] + Malonyl-[acyl-carrier protein] => 3-Oxododecanoyl-[acp]. Decanoyl-[acp] + Malonyl-[acyl-carrier protein] <=> 3-Oxododecanoyl-[acp] + CO2 + Acyl-carrier protein (R04963, EC 2.3.1.179, 2.3.1.41). Catalysed by 3-oxoacyl-[acyl-carrier-protein] synthase I: fabB, BZ20_496; 3-oxoacyl-[acyl-carrier-protein] synthase II: fabF.
18. 3-Oxododecanoyl-[acp] => (3R)-3-Hydroxydodecanoyl-[acyl-carrier protein]. (3R)-3-Hydroxydodecanoyl-[acyl-carrier protein] + NADP+ <=> 3-Oxododecanoyl-[acp] + NADPH + H+ (R04964, EC 1.1.1.100). Catalysed by 3-oxoacyl-[acyl-carrier protein] reductase: fabG, BZ20_495.
19. (3R)-3-Hydroxydodecanoyl-[acyl-carrier protein] => trans-Dodec-2-enoyl-[acp]. (3R)-3-Hydroxydodecanoyl-[acyl-carrier protein] <=> trans-Dodec-2-enoyl-[acp] + H2O (R04965, EC 4.2.1.59). Catalysed by 3-hydroxyacyl-[acyl-carrier protein] dehydratase / trans-2-decenoyl-[acyl-carrier protein] isomerase: fabA; 3-hydroxyacyl-[acyl-carrier-protein] dehydratase: fabZ, BZ20_497.
20. trans-Dodec-2-enoyl-[acp] => Dodecanoyl-[acyl-carrier protein]. Dodecanoyl-[acyl-carrier protein] + NAD+ <=> trans-Dodec-2-enoyl-[acp] + NADH + H+ (R04724, EC 1.3.1.9). Catalysed by enoyl-[acyl-carrier protein] reductase / trans-2-enoyl-CoA reductase (NAD+): BZ20_2152.
21. Dodecanoyl-[acyl-carrier protein] + Malonyl-[acyl-carrier protein] => 3-Oxotetradecanoyl-[acp]. Dodecanoyl-[acyl-carrier protein] + Malonyl-[acyl-carrier protein] <=> 3-Oxotetradecanoyl-[acp] + CO2 + Acyl-carrier protein (R04726, EC 2.3.1.179, 2.3.1.41). Catalysed by 3-oxoacyl-[acyl-carrier-protein] synthase I: fabB, BZ20_496; 3-oxoacyl-[acyl-carrier-protein] synthase II: fabF.
22. 3-Oxotetradecanoyl-[acp] => (3R)-3-Hydroxytetradecanoyl-[acyl-carrier protein]. (3R)-3-Hydroxytetradecanoyl-[acyl-carrier protein] + NADP+ <=> 3-Oxotetradecanoyl-[acp] + NADPH + H+ (R04566, EC 1.1.1.100). Catalysed by 3-oxoacyl-[acyl-carrier protein] reductase: fabG, BZ20_495.
23. (3R)-3-Hydroxytetradecanoyl-[acyl-carrier protein] => trans-Tetradec-2-enoyl-[acp]. (3R)-3-Hydroxytetradecanoyl-[acyl-carrier protein] <=> trans-Tetradec-2-enoyl-[acp] + H2O (R04568, EC 4.2.1.59). Catalysed by 3-hydroxyacyl-[acyl-carrier protein] dehydratase / trans-2-decenoyl-[acyl-carrier protein] isomerase: fabA; 3-hydroxyacyl-[acyl-carrier-protein] dehydratase: fabZ, BZ20_497.
24. trans-Tetradec-2-enoyl-[acp] => Tetradecanoyl-[acp]. Tetradecanoyl-[acp] + NAD+ <=> trans-Tetradec-2-enoyl-[acp] + NADH + H+ (R04966, EC 1.3.1.9). Catalysed by enoyl-[acyl-carrier protein] reductase / trans-2-enoyl-CoA reductase (NAD+): BZ20_2152.
25. Tetradecanoyl-[acp] + Malonyl-[acyl-carrier protein] => 3-Oxohexadecanoyl-[acp]. Tetradecanoyl-[acp] + Malonyl-[acyl-carrier protein] <=> 3-Oxohexadecanoyl-[acp] + CO2 + Acyl-carrier protein (R04968, EC 2.3.1.179, 2.3.1.41). Catalysed by 3-oxoacyl-[acyl-carrier-protein] synthase I: fabB, BZ20_496; 3-oxoacyl-[acyl-carrier-protein] synthase II: fabF.
26. 3-Oxohexadecanoyl-[acp] => (3R)-3-Hydroxypalmitoyl-[acyl-carrier protein]. (3R)-3-Hydroxypalmitoyl-[acyl-carrier protein] + NADP+ <=> 3-Oxohexadecanoyl-[acp] + NADPH + H+ (R04543, EC 1.1.1.100). Catalysed by 3-oxoacyl-[acyl-carrier protein] reductase: fabG, BZ20_495.
27. (3R)-3-Hydroxypalmitoyl-[acyl-carrier protein] => trans-Hexadec-2-enoyl-[acp]. (3R)-3-Hydroxypalmitoyl-[acyl-carrier protein] <=> trans-Hexadec-2-enoyl-[acp] + H2O (R04544, EC 4.2.1.59). Catalysed by 3-hydroxyacyl-[acyl-carrier protein] dehydratase / trans-2-decenoyl-[acyl-carrier protein] isomerase: fabA; 3-hydroxyacyl-[acyl-carrier-protein] dehydratase: fabZ, BZ20_497.
28. trans-Hexadec-2-enoyl-[acp] => Hexadecanoyl-[acp]. Hexadecanoyl-[acp] + NAD+ <=> trans-Hexadec-2-enoyl-[acp] + NADH + H+ (R04969, EC 1.3.1.9). Catalysed by enoyl-[acyl-carrier protein] reductase / trans-2-enoyl-CoA reductase (NAD+): BZ20_2152.

Reaction sequence 2 (genes listed for only part of it)
1. Palmitoyl-CoA => trans-Hexadec-2-enoyl-CoA. Palmitoyl-CoA + FAD <=> trans-Hexadec-2-enoyl-CoA + FADH2 (R01279, EC 1.3.99.-). Catalysed by acyl-CoA dehydrogenase: BZ20_1164.
2. trans-Hexadec-2-enoyl-CoA <=> (S)-3-Hydroxyhexadecanoyl-CoA. (S)-3-Hydroxyhexadecanoyl-CoA <=> trans-Hexadec-2-enoyl-CoA + H2O (R04738, EC 4.2.1.17). Catalysed by 3-hydroxyacyl-CoA dehydrogenase / enoyl-CoA hydratase / 3-hydroxybutyryl-CoA epimerase: fadJ (BZ20_3574); 3-hydroxyacyl-CoA dehydrogenase / enoyl-CoA hydratase / 3-hydroxybutyryl-CoA epimerase / enoyl-CoA isomerase: fadB (BZ20_1857).
3. (S)-3-Hydroxyhexadecanoyl-CoA <=> 3-Oxopalmitoyl-CoA. (S)-3-Hydroxyhexadecanoyl-CoA + NAD+ <=> 3-Oxopalmitoyl-CoA + NADH + H+ (R04737, EC 1.1.1.35). Catalysed by 3-hydroxyacyl-CoA dehydrogenase / enoyl-CoA hydratase / 3-hydroxybutyryl-CoA epimerase: fadJ; 3-hydroxyacyl-CoA dehydrogenase / enoyl-CoA hydratase / 3-hydroxybutyryl-CoA epimerase / enoyl-CoA isomerase: fadB.
4. 3-Oxopalmitoyl-CoA <=> Tetradecanoyl-CoA + Acetyl-CoA. Tetradecanoyl-CoA + Acetyl-CoA <=> CoA + 3-Oxopalmitoyl-CoA (R03991, EC 2.3.1.16). Catalysed by acetyl-CoA acyltransferase: fadA (BZ20_1858), fadI (BZ20_3573).
5. Tetradecanoyl-CoA => trans-Tetradec-2-enoyl-CoA. Tetradecanoyl-CoA + FAD <=> trans-Tetradec-2-enoyl-CoA + FADH2 (R03990, EC 1.3.99.-). Catalysed by acyl-CoA dehydrogenase: BZ20_1164.
6. trans-Tetradec-2-enoyl-CoA <=> (S)-3-Hydroxytetradecanoyl-CoA. (S)-3-Hydroxytetradecanoyl-CoA <=> trans-Tetradec-2-enoyl-CoA + H2O (R04740, EC 4.2.1.17). Catalysed by 3-hydroxyacyl-CoA dehydrogenase / enoyl-CoA hydratase / 3-hydroxybutyryl-CoA epimerase: fadJ; 3-hydroxyacyl-CoA dehydrogenase / enoyl-CoA hydratase / 3-hydroxybutyryl-CoA epimerase / enoyl-CoA isomerase: fadB.
7. (S)-3-Hydroxytetradecanoyl-CoA <=> 3-Oxotetradecanoyl-CoA. (S)-3-Hydroxytetradecanoyl-CoA + NAD+ <=> 3-Oxotetradecanoyl-CoA + NADH (R04739, EC 1.1.1.35). Catalysed by 3-hydroxyacyl-CoA dehydrogenase / enoyl-CoA hydratase / 3-hydroxybutyryl-CoA epimerase: fadJ; 3-hydroxyacyl-CoA dehydrogenase / enoyl-CoA hydratase / 3-hydroxybutyryl-CoA epimerase / enoyl-CoA isomerase: fadB.
8. 3-Oxotetradecanoyl-CoA <=> Lauroyl-CoA + Acetyl-CoA. Lauroyl-CoA + Acetyl-CoA <=> CoA + 3-Oxotetradecanoyl-CoA (R03858, EC 2.3.1.16). Catalysed by acetyl-CoA acyltransferase: fadA, fadI.
9. Lauroyl-CoA => 2-trans-Dodecenoyl-CoA. Lauroyl-CoA + FAD <=> 2-trans-Dodecenoyl-CoA + FADH2 (R03857, EC 1.3.99.-). Catalysed by acyl-CoA dehydrogenase: BZ20_1164.
10. 2-trans-Dodecenoyl-CoA <=> (S)-3-Hydroxydodecanoyl-CoA. (S)-3-Hydroxydodecanoyl-CoA <=> 2-trans-Dodecenoyl-CoA + H2O (R04170, EC 4.2.1.17). Catalysed by 3-hydroxyacyl-CoA dehydrogenase / enoyl-CoA hydratase / 3-hydroxybutyryl-CoA epimerase: fadJ; 3-hydroxyacyl-CoA dehydrogenase / enoyl-CoA hydratase / 3-hydroxybutyryl-CoA epimerase / enoyl-CoA isomerase: fadB.
11. (S)-3-Hydroxydodecanoyl-CoA <=> 3-Oxododecanoyl-CoA. (S)-3-Hydroxydodecanoyl-CoA + NAD+ <=> 3-Oxododecanoyl-CoA + NADH + H+ (R04741, EC 1.1.1.35). Catalysed by 3-hydroxyacyl-CoA dehydrogenase / enoyl-CoA hydratase / 3-hydroxybutyryl-CoA epimerase: fadJ; 3-hydroxyacyl-CoA dehydrogenase / enoyl-CoA hydratase / 3-hydroxybutyryl-CoA epimerase / enoyl-CoA isomerase: fadB.
12. 3-Oxododecanoyl-CoA <=> Decanoyl-CoA + Acetyl-CoA. Decanoyl-CoA + Acetyl-CoA <=> CoA + 3-Oxododecanoyl-CoA (R04742, EC 2.3.1.16). Catalysed by acetyl-CoA acyltransferase: fadA, fadI.
13. Decanoyl-CoA => trans-Dec-2-enoyl-CoA. Decanoyl-CoA + FAD <=> trans-Dec-2-enoyl-CoA + FADH2 (R04754, EC 1.3.99.-). Catalysed by acyl-CoA dehydrogenase: BZ20_1164.
14. trans-Dec-2-enoyl-CoA <=> (S)-Hydroxydecanoyl-CoA. (S)-Hydroxydecanoyl-CoA <=> trans-Dec-2-enoyl-CoA + H2O (R04744, EC 4.2.1.17). Catalysed by 3-hydroxyacyl-CoA dehydrogenase / enoyl-CoA hydratase / 3-hydroxybutyryl-CoA epimerase: fadJ; 3-hydroxyacyl-CoA dehydrogenase / enoyl-CoA hydratase / 3-hydroxybutyryl-CoA epimerase / enoyl-CoA isomerase: fadB.
15. (S)-Hydroxydecanoyl-CoA <=> 3-Oxodecanoyl-CoA. Reaction R04743. No gene is listed for this step.
16. 3-Oxodecanoyl-CoA <=> Octanoyl-CoA + Acetyl-CoA. Octanoyl-CoA + Acetyl-CoA <=> CoA + 3-Oxodecanoyl-CoA (R03778, EC 2.3.1.16). Catalysed by acetyl-CoA acyltransferase: fadA, fadI.
17. Octanoyl-CoA => trans-Oct-2-enoyl-CoA. Octanoyl-CoA + FAD <=> trans-Oct-2-enoyl-CoA + FADH2 (R03777, EC 1.3.99.-). Catalysed by acyl-CoA dehydrogenase: BZ20_1164.
18. trans-Oct-2-enoyl-CoA <=> (S)-3-Hydroxyoctanoyl-CoA. (S)-3-Hydroxyoctanoyl-CoA <=> trans-Oct-2-enoyl-CoA + H2O (R04746, EC 4.2.1.17). Catalysed by 3-hydroxyacyl-CoA dehydrogenase / enoyl-CoA hydratase / 3-hydroxybutyryl-CoA epimerase: fadJ; 3-hydroxyacyl-CoA dehydrogenase / enoyl-CoA hydratase / 3-hydroxybutyryl-CoA epimerase / enoyl-CoA isomerase: fadB.
19. (S)-3-Hydroxyoctanoyl-CoA <=> 3-Oxooctanoyl-CoA. (S)-3-Hydroxyoctanoyl-CoA + NAD+ <=> 3-Oxooctanoyl-CoA + NADH + H+ (R04745, EC 1.1.1.35). Catalysed by 3-hydroxyacyl-CoA dehydrogenase / enoyl-CoA hydratase / 3-hydroxybutyryl-CoA epimerase: fadJ; 3-hydroxyacyl-CoA dehydrogenase / enoyl-CoA hydratase / 3-hydroxybutyryl-CoA epimerase / enoyl-CoA isomerase: fadB.
20. 3-Oxooctanoyl-CoA <=> Hexanoyl-CoA + Acetyl-CoA. Hexanoyl-CoA + Acetyl-CoA <=> CoA + 3-Oxooctanoyl-CoA (R04747, EC 2.3.1.16). Catalysed by acetyl-CoA acyltransferase: fadA, fadI.
21. Hexanoyl-CoA => trans-Hex-2-enoyl-CoA. Hexanoyl-CoA + FAD <=> trans-Hex-2-enoyl-CoA + FADH2 (R04751, EC 1.3.99.-). Catalysed by acyl-CoA dehydrogenase: BZ20_1164.
22. trans-Hex-2-enoyl-CoA <=> (S)-Hydroxyhexanoyl-CoA. (S)-Hydroxyhexanoyl-CoA <=> trans-Hex-2-enoyl-CoA + H2O (R04749, EC 4.2.1.17). Catalysed by 3-hydroxyacyl-CoA dehydrogenase / enoyl-CoA hydratase / 3-hydroxybutyryl-CoA epimerase: fadJ; 3-hydroxyacyl-CoA dehydrogenase / enoyl-CoA hydratase / 3-hydroxybutyryl-CoA epimerase / enoyl-CoA isomerase: fadB.
23. (S)-Hydroxyhexanoyl-CoA <=> 3-Oxohexanoyl-CoA. (S)-Hydroxyhexanoyl-CoA + NAD+ <=> 3-Oxohexanoyl-CoA + NADH + H+ (R04748, EC 1.1.1.35). Catalysed by 3-hydroxyacyl-CoA dehydrogenase / enoyl-CoA hydratase / 3-hydroxybutyryl-CoA epimerase: fadJ; 3-hydroxyacyl-CoA dehydrogenase / enoyl-CoA hydratase / 3-hydroxybutyryl-CoA epimerase / enoyl-CoA isomerase: fadB.
24. 3-Oxohexanoyl-CoA <=> Butanoyl-CoA + Acetyl-CoA. Acetyl-CoA + Butanoyl-CoA <=> CoA + 3-Oxohexanoyl-CoA (R01177, EC 2.3.1.16). Catalysed by acetyl-CoA acyltransferase: fadA, fadI.
25. Butanoyl-CoA <=> Crotonoyl-CoA. Butanoyl-CoA + FAD <=> FADH2 + Crotonoyl-CoA (R01175, EC 1.3.99.-). Catalysed by acyl-CoA dehydrogenase: BZ20_1164.
26. Crotonoyl-CoA <=> (S)-3-Hydroxybutanoyl-CoA. (S)-3-Hydroxybutanoyl-CoA <=> Crotonoyl-CoA + H2O (R03026, EC 4.2.1.17). Catalysed by 3-hydroxyacyl-CoA dehydrogenase / enoyl-CoA hydratase / 3-hydroxybutyryl-CoA epimerase: fadJ; 3-hydroxyacyl-CoA dehydrogenase / enoyl-CoA hydratase / 3-hydroxybutyryl-CoA epimerase / enoyl-CoA isomerase: fadB.
27. (S)-3-Hydroxybutanoyl-CoA <=> Acetoacetyl-CoA. (S)-3-Hydroxybutanoyl-CoA + NAD+ <=> Acetoacetyl-CoA + NADH + H+ (R01975, EC 1.1.1.35). Catalysed by 3-hydroxyacyl-CoA dehydrogenase / enoyl-CoA hydratase / 3-hydroxybutyryl-CoA epimerase: fadJ; 3-hydroxyacyl-CoA dehydrogenase / enoyl-CoA hydratase / 3-hydroxybutyryl-CoA epimerase / enoyl-CoA isomerase: fadB.
28. Acetoacetyl-CoA <=> Acetyl-CoA. 2 Acetyl-CoA <=> CoA + Acetoacetyl-CoA (R00238, EC 2.3.1.16). Catalysed by acetyl-CoA acyltransferase: fadA, fadI.

Reaction sequence 3 (genes listed for only part of it)
1. Acetyl-CoA => Malonyl-CoA. ATP + Acetyl-CoA + HCO3- <=> ADP + Orthophosphate + Malonyl-CoA (R00742, EC 6.4.1.2). Catalysed by acetyl-CoA carboxylase, biotin carboxylase subunit: accC (BZ20_2543); acetyl-CoA carboxylase carboxyl transferase subunit alpha: accA (BZ20_3178); acetyl-CoA carboxylase carboxyl transferase subunit beta: accD (BZ20_3594); acetyl-CoA carboxylase biotin carboxyl carrier protein: accB (BZ20_2544).
2. Malonyl-CoA => Malonyl-[acyl-carrier protein]. Malonyl-CoA + Acyl-carrier protein <=> CoA + Malonyl-[acyl-carrier protein] (R01626, EC 2.3.1.39). Catalysed by [acyl-carrier-protein] S-malonyltransferase: fabD (BZ20_3736), pksC (BZ20_488).
3. From the substrate of step 1: Acetyl-CoA => Acetyl-[acyl-carrier protein]. Reaction R01624. No gene is listed for this step.
4. Acetyl-[acyl-carrier protein] + Malonyl-[acyl-carrier protein] => Acetoacetyl-[acp]. Reaction R04355 (fabB, BZ20_496, fabF), as in step 1 of reaction sequence 1.
Alternative to steps 3-4: Acetyl-CoA + Malonyl-[acyl-carrier protein] => Acetoacetyl-[acp]. Acetyl-CoA + Malonyl-[acyl-carrier protein] <=> Acetoacetyl-[acp] + CoA + CO2 (R10707, EC 2.3.1.180). Catalysed by 3-oxoacyl-[acyl-carrier-protein] synthase III: BZ20_144, fabH (BZ20_3735).

Further reactions
Hexadecanoic acid => Palmitoyl-CoA. ATP + Hexadecanoic acid + CoA <=> AMP + Palmitoyl-CoA + Diphosphate (R01280, EC 6.2.1.3). Catalysed by long-chain-fatty-acid---CoA ligase: BZ20_1422, BZ20_54.
Hexadecanoyl-[acp] => 3-Oxostearoyl-[acp]. Hexadecanoyl-[acp] + Malonyl-[acyl-carrier protein] <=> 3-Oxostearoyl-[acp] + Acyl-carrier protein + CO2 (R07762, EC 2.3.1.179, 2.3.1.41). Catalysed by 3-oxoacyl-[acyl-carrier-protein] synthase I: fabB, BZ20_496; 3-oxoacyl-[acyl-carrier-protein] synthase II: fabF.
3-Oxostearoyl-[acp] => (3R)-3-Hydroxyoctadecanoyl-[acyl-carrier protein]. 3-Oxostearoyl-[acp] + NADPH + H+ <=> (3R)-3-Hydroxyoctadecanoyl-[acyl-carrier protein] + NADP+ (R07763, EC 1.1.1.100). Catalysed by 3-oxoacyl-[acyl-carrier protein] reductase: fabG, BZ20_495.
(3R)-3-Hydroxyoctadecanoyl-[acyl-carrier protein] => (2E)-Octadecenoyl-[acp]. (3R)-3-Hydroxyoctadecanoyl-[acyl-carrier protein] <=> (2E)-Octadecenoyl-[acp] + H2O (R07764, EC 2.3.1.-, 4.2.1.-). Catalysed by 3-hydroxyacyl-[acyl-carrier-protein] dehydratase: fabZ, BZ20_497.

The pathway described above: Fatty acid metabolism - Yersinia pseudotuberculosis EP2/+
KEGG pathway ypr01212
Class: Pathway map

Modules complete in this genome
beta-Oxidation, acyl-CoA synthesis (M00086)
Fatty acid biosynthesis, initiation (M00082)
Fatty acid biosynthesis, elongation (M00083)
beta-Oxidation (M00087)
